Path2Models BMID000000140593: Fructose and mannose metabolism
Organism: Pusillimonas sp. (strain T7-7)
11 reactions and 8 genes.
The model assigns no subsystems; reactions are grouped by the KEGG pathway of their KEGG reaction, so a group may be only a fragment of its pathway. Arrows are two-way because the pipeline did not curate directions.

reaction | equation | compartment | EC | gene rule | PMID
D-fructose-1,6-bisphosphate D-glyceraldehyde-3-phosphate-lyase (glycerone-phosphate-forming) | D-fructofuranose 1,6-bisphosphate(4-) <=> D-glyceraldehyde 3-phosphate + glycerone phosphate | intracellular | 4.1.2.13 | PT7_2046 | -
D-glyceraldehyde-3-phosphate aldose-ketose-isomerase | glycerone phosphate <=> D-glyceraldehyde 3-phosphate | intracellular | 5.3.1.1 | PT7_1849 | -
D-Fructose 1-phosphate D-glyceraldehyde-3-phosphate-lyase | D-glyceraldehyde + glycerone phosphate <=> D-fructofuranose 1-phosphate(2-) | intracellular | 4.1.2.13 | PT7_2046 | -
L-Fuculose-1-phosphate lactaldehyde-lyase | (S)-lactaldehyde + glycerone phosphate <=> L-fuculose 1-phosphate(2-) | intracellular | 4.1.2.17 | PT7_2369 or PT7_2945 | -
D-Fructose-1,6-bisphosphate 1-phosphohydrolase | H2O + D-fructofuranose 1,6-bisphosphate(4-) <=> beta-D-fructofuranose 6-phosphate(2-) + phosphate | intracellular | 3.1.3.11 | PT7_1550 | -
ATP:D-fructose-6-phosphate 1-phosphotransferase | H(+) + D-fructofuranose 1,6-bisphosphate(4-) + ADP <=> ATP + beta-D-fructofuranose 6-phosphate(2-) | intracellular | 2.7.1.11 | PT7_1550 | -
diphosphate:D-fructose-6-phosphate 1-phosphotransferase | H(+) + D-fructofuranose 1,6-bisphosphate(4-) + phosphate <=> diphosphate(3-) + beta-D-fructofuranose 6-phosphate(2-) | intracellular | 2.7.1.90 | PT7_1550 | -
GTP:alpha-D-mannose-1-phosphate guanylyltransferase | H(+) + GTP + alpha-D-mannose 1-phosphate(2-) <=> diphosphate(3-) + GDP-alpha-D-mannose | intracellular | 2.7.7.13 | PT7_3162 | -
GDP-mannose 4,6-hydro-lyase (GDP-4-dehydro-6-deoxy-D-mannose-forming) | H2O + GDP-4-dehydro-6-deoxy-alpha-D-mannose(2-) <=> GDP-alpha-D-mannose | intracellular | 4.2.1.47 | PT7_3165 | -
GDP:D-mannose-1-phosphate guanylyltransferase | H(+) + GDP-alpha-D-mannose + phosphate <=> H(+) + GDP(2-) + alpha-D-mannose 1-phosphate(2-) | intracellular | 2.7.7.22 | PT7_3162 | -
D-mannose 6-phosphate 1,6-phosphomutase | alpha-D-mannose 1-phosphate(2-) <=> D-mannopyranose 6-phosphate(2-) | intracellular | 5.4.2.8 | PT7_2132 | -